AGORA2 Staphylococcus aureus M0792: Glyoxylate and dicarboxylate metabolism
Organism: Staphylococcus aureus M0792
7 reactions and 9 genes.

- Formate + NAD+ → CO2 + NADH in the cytosol. Formate Dehydrogenase (EC 1.2.1.2), encoded by B462_RS15655 or B462_RS04785 or B462_RS15515. Rhea 15988; KEGG R00519; MetaNetX MNXR99475.
- CO2 + glycolaldehyde → H+ + 3-hydroxypyruvate in the cytosol. Glycoaldehyde:CO2 ligase (EC 4.1.1.40), no gene assigned. MetaNetX MNXR3013.
- Oxidized ferredoxin + 2 L-glutamate ⇌ 2-Oxoglutarate + Reduced ferredoxin + L-glutamine in the cytosol. glu-L[c]:ferredoxin oxidoreductase (transaminating) (EC 1.4.7.1), encoded by B462_RS16395. MetaNetX MNXR35431.
- glyoxylate + H2O + NAD+ → 2 H+ + NADH + oxalate(2-) in the cytosol. Glyoxylate Oxidase, encoded by B462_RS13820 or B462_RS14745. MetaNetX MNXR100304.
- glyoxylate + H+ + NADH → glycolate + NAD+ in the cytosol. Glycolate dehydrogenase (NAD) (EC 1.1.1.26), encoded by (B462_RS08400 or B462_RS15630) and (B462_RS15630 or B462_RS08400). MetaNetX MNXR2759.
- glyoxylate + H+ + NADPH → glycolate + NADP+ in the cytosol. Glycolate Dehydrogenase (NADP) (EC 1.1.1.79), encoded by (B462_RS08400 or B462_RS15630) and (B462_RS15630 or B462_RS08400). Rhea 10995; KEGG R00465; MetaNetX MNXR100332.
- 2-phosphonatoglycolate(3-) + H2O → glycolate + phosphate in the cytosol. Phosphoglycolate Phosphatase (EC 3.1.3.18), encoded by B462_RS15710. MetaNetX MNXR4193.